One subsystem of KBase model GCF_000565195.1, a genome-scale metabolic model of Spiroplasma mirum ATCC 29335: 3 reactions and 3 genes.
The model file names no subsystems; reactions are grouped by the subsystem or pathway that their identifiers have in BiGG, VMH, KEGG or MetaCyc, so a group may be only a fragment of its pathway.

reaction | equation | compartment | EC | gene rule | PMID
ATP:D-fructose-6-phosphate 1-phosphotransferase | ATP + D-fructose-6-phosphate <=> ADP + H+ + D-fructose-1,6-bisphosphate | cytosol | 2.7.1.11 | P344_RS03310 | -
D-Fructose-1,6-bisphosphate 1-phosphohydrolase | H2O + D-fructose-1,6-bisphosphate => Phosphate + D-fructose-6-phosphate | cytosol | 3.1.3.11 | P344_RS00685 | -
D-fructose-1,6-bisphosphate D-glyceraldehyde-3-phosphate-lyase (glycerone-phosphate-forming) | D-fructose-1,6-bisphosphate <=> Glycerone-phosphate + Glyceraldehyde3-phosphate | cytosol | 4.1.2.13 | P344_RS05630 | -

Genes: P344_RS03310, P344_RS00685, P344_RS05630

Subsystem: Methane metabolism